One subsystem of athaliana (AuReMe/aureme_docker), a genome-scale metabolic model of an organism or community that the file does not name: 22 reactions and 37 genes.

1. glutamate dehydrogenase, putative, mitochondrial, EC 1.4.1.2, 1.4.1.4
   L-Glutamate_m + NAD+ + H2O_m -> 2-Oxoglutarate_m + NH3_m + NADH + H+_m  (mitochondrion)
   Genes: F4I9M9_AT1G51720 or Q9C8I0_AT1G51720 or Q84WI8_AT1G51720

2. aminoacylase, putative / N-acyl-L-amino-acid amidohydrolase, putative, EC 3.5.1.14, 3.5.1.16
   N-Acetylornithine + H2O_c -> Acetate_c + L-Ornithine_c  (cytosol)
   Genes: Q9C6Y8_AT1G44180 or Q9LPE9_AT1G44820 or Q0WSR1_AT1G44820 or Q9C5C4_AT4G17830 or F4JPZ7_AT4G17830

3. arginase, putative, EC 3.5.3.1
   L-Arginine + H2O_c <-> L-Ornithine_c + Urea  (cytosol)
   Genes: P46637_AT4G08900

4. ornithine--oxo-acid aminotransferase (ornithine aminotransferase/ornithine ketoacid aminotransferase), putative, EC 2.6.1.13
   L-Ornithine_c + 2-Oxoglutarate_c <-> L-Glutamate 5-semialdehyde + L-Glutamate_c  (cytosol)

5. delta 1-pyrroline-5-carboxylate synthetase A / P5CS A (P5CS1), EC 1.2.1.41
   L-Glutamate 5-semialdehyde + Orthophosphate_c + NADP+ <-> L-Glutamyl 5-phosphate + NADPH + H+_c  (cytosol)
   Genes: P54888_AT3G55610 or B3H5E3_AT3G55610 or Q56ZS6_AT3G55610

6. pyrroline-5-carboxylate reductase, EC 1.5.1.2
   L-Proline + NAD+ <-> (S)-1-Pyrroline-5-carboxylate + NADH + H+_c  (cytosol)
   Genes: P54904_AT5G14800 or F4K884_AT5G14800

7. semialdehyde dehydrogenase family protein, EC 1.2.1.38
   N-Acetyl-L-glutamate 5-semialdehyde + Orthophosphate_c + NADP+ <-> N-Acetyl-L-glutamate 5-phosphate + NADPH + H+_c  (cytosol)

8. delta 1-pyrroline-5-carboxylate synthetase A / P5CS A (P5CS1), EC 1.2.1.41
   ATP_c + L-Glutamate_c -> ADP_c + L-Glutamyl 5-phosphate  (cytosol)
   Genes: P54888_AT3G55610 or B3H5E3_AT3G55610 or Q56ZS6_AT3G55610

9. Carbon-dioxide:ammonia ligase, EC 6.3.4.16
   2 ATP_c + NH3_c + CO2_c + H2O_c <-> 2 ADP_c + Orthophosphate_c + Carbamoyl phosphate  (cytosol)
   Genes: Q42601_AT1G29900 or B9DI51_AT1G29900 or Q42018_AT1G29900

10. ornithine carbamoyltransferase, chloroplast / ornithine transcarbamylase / OTCase (OTC), EC 2.1.3.3
   Carbamoyl phosphate + L-Ornithine_c <-> Orthophosphate_c + L-Citrulline_c  (cytosol)
   Genes: O50039_AT1G75330 or C0Z3C3_AT1G75330 Closed in the default model.

11. arginosuccinate synthase family, EC 6.3.4.5
   ATP_c + L-Citrulline_c + L-Aspartate_c <-> AMP_c + Pyrophosphate_c + N-(L-Arginino)succinate  (cytosol)
   Genes: Q9SZX3_AT4G24830 or B3H778_AT4G24830

12. argininosuccinate lyase (AtArgH), EC 4.3.2.1
   N-(L-Arginino)succinate <-> Fumarate + L-Arginine  (cytosol)
   Genes: Q9LEU8_AT5G10920

13. glutamate dehydrogenase, putative, EC 1.4.1.2, 1.4.1.3
   L-Glutamate_c + NAD+ + H2O_c -> 2-Oxoglutarate_c + NH3_c + NADH + H+_c  (cytosol)
   Genes: Q9S7A0_AT3G03910 or C0Z209_AT5G07440 or Q38946_AT5G07440 or B9DH02_AT5G07440 or F4K6P9_AT5G07440 or Q0WX01_AT5G07440 or Q43314_AT5G18170 or Q94AA6_AT5G18170 or Q1H5A3_AT5G18170

14. acetylornithine aminotransferase, mitochondrial, putative / acetylornithine transaminase, putative / AOTA, putative / ACOAT, putative, EC 2.6.1.11
   N-Acetylornithine + 2-Oxoglutarate_c <-> N-Acetyl-L-glutamate 5-semialdehyde + L-Glutamate_c  (cytosol)

15. arginine biosynthesis protein ArgJ family, EC 2.3.1.35
   Acetyl-CoA + L-Glutamate_c -> CoA_c + N-Acetyl-L-glutamate  (cytosol)
   Genes: Q9ZUR7_AT2G37500

16. arginine biosynthesis protein ArgJ family, EC 2.3.1.35
   N-Acetylornithine + L-Glutamate_c <-> L-Ornithine_c + N-Acetyl-L-glutamate  (cytosol)
   Genes: Q9ZUR7_AT2G37500

17. aspartate/glutamate/uridylate kinase family protein, EC 2.7.2.8
   ATP_c + N-Acetyl-L-glutamate -> ADP_c + N-Acetyl-L-glutamate 5-phosphate  (cytosol)
   Genes: Q9SCL7_AT3G57560

18. urease, putative / urea amidohydrolase, putative, EC 3.5.1.5
   Urea + H2O_c -> CO2_c + 2 NH3_c  (cytosol)

19. ornithine carbamoyltransferase, chloroplast / ornithine transcarbamylase / OTCase (OTC), EC 2.1.3.3
   Carbamoyl phosphate + L-Ornithine_m <-> Orthophosphate_m + L-Citrulline_m  (mitochondrion)
   Genes: O50039_AT1G75330 or C0Z3C3_AT1G75330

20. spermidine synthase 1 (SPDSYN1) / putrescine aminopropyltransferase 1, EC 2.5.1.16
   S-Adenosylmethioninamine + Putrescine -> 5'-Methylthioadenosine + Spermidine  (cytosol)
   Genes: Q9ZUB3_AT1G23820 or F4I7M5_AT1G23820 or O48661_AT1G70310 or Q5PNT7_AT1G70310

21. Carbon-dioxide:ammonia ligase, EC 6.3.4.16
   2 ATP_p + NH3_p + CO2_p + H2O_p <-> 2 ADP_p + Orthophosphate_p + Carbamoyl phosphate  (plastid)
   Genes: Q42601_AT1G29900 or B9DI51_AT1G29900 or Q42018_AT1G29900 Closed in the default model.

22. ornithine carbamoyltransferase, chloroplast / ornithine transcarbamylase / OTCase (OTC), EC 2.1.3.3
   Carbamoyl phosphate + L-Ornithine_p <-> Orthophosphate_p + L-Citrulline_p  (plastid)
   Genes: O50039_AT1G75330 or C0Z3C3_AT1G75330

Genes: P54888_AT3G55610, B3H5E3_AT3G55610, Q56ZS6_AT3G55610, Q9S7A0_AT3G03910, C0Z209_AT5G07440, Q38946_AT5G07440, B9DH02_AT5G07440, F4K6P9_AT5G07440, Q0WX01_AT5G07440, Q43314_AT5G18170, Q94AA6_AT5G18170, Q1H5A3_AT5G18170, F4I9M9_AT1G51720, Q9C8I0_AT1G51720, Q84WI8_AT1G51720, Q9ZUR7_AT2G37500, P46637_AT4G08900, Q9C6Y8_AT1G44180, Q9LPE9_AT1G44820, Q0WSR1_AT1G44820, Q9C5C4_AT4G17830, F4JPZ7_AT4G17830, Q9LEU8_AT5G10920, P54904_AT5G14800, F4K884_AT5G14800, O50039_AT1G75330, C0Z3C3_AT1G75330, Q9ZUB3_AT1G23820, F4I7M5_AT1G23820, O48661_AT1G70310, Q5PNT7_AT1G70310, Q9SZX3_AT4G24830, B3H778_AT4G24830, Q9SCL7_AT3G57560, Q42601_AT1G29900, B9DI51_AT1G29900, Q42018_AT1G29900

Subsystem: Urea cycle and metabolism of amino groups